Pentose and glucuronate interconversions in [Ruminococcaceae] bacterium D16 / Clostridiales bacterium Choco116 (metagenomic species pangenome msp_0385)
Subsystem of Gut microbiome atlas model msp_0385, a genome-scale metabolic model of [Ruminococcaceae] bacterium D16 / Clostridiales bacterium Choco116 (metagenomic species pangenome msp_0385). It holds 16 reactions.
The model file names no subsystems; reactions are grouped by the subsystem or pathway that their identifiers have in BiGG, VMH, KEGG or MetaCyc, so a group may be only a fragment of its pathway.

reaction | equation | compartment | EC | gene rule | PMID
rxn00196: 2,5-dioxopentanoate:NADP+ 5-oxidoreductase | H2O + NADP + 2,5-Dioxopentanoate => NADPH + 2-Oxoglutarate + 2 H+ | cytosol | 1.2.1.26 | - | -
rxn00211: UDPglucose:NAD+ oxidoreductase | H2O + 2 NAD + UDP-glucose => 2 NADH + 3 H+ + UDPglucuronate | cytosol | 1.1.1.22 | - | -
rxn01042: D-xylose:NADP+ 1-oxidoreductase | NADP + Xylose <=> NADPH + H+ + D-Xylonolactone | cytosol | 1.1.1.179 | - | -
rxn01044: D-Xylose ketol-isomerase | Xylose <=> D-Lyxulose | cytosol | 5.3.1.5 | - | -
rxn01199: ATP:D-xylulose 5-phosphotransferase | ATP + D-Lyxulose => ADP + D-Xylulose5-phosphate | cytosol | 2.7.1.17 | - | -
rxn01386: D-Lyxose ketol-isomerase | D-Lyxulose <=> D-Lyxose | cytosol | 5.3.1.15 | - | -
rxn01122: D-Altronate hydro-lyase | D-Altronate => H2O + 2-keto-3-deoxygluconate | cytosol | 4.2.1.7 | - | -
rxn01389: ATP:L-xylulose 5-phosphotransferase | ATP + L-Lyxulose => ADP + L-Xylulose 5-phosphate | cytosol | 2.7.1.53 | - | -
rxn02321: L-ribulose-5-phosphate 3-epimerase | L-ribulose-5-phosphate <=> L-Xylulose 5-phosphate | cytosol | 5.1.3.22, 5.-.-.- | - | -
rxn01775: D-Mannonate:NAD+ 5-oxidoreductase | NAD + D-Mannonate <=> NADH + H+ + D-Fructuronate | cytosol | 1.1.1.57 | - | -
rxn01857: D-Altronate:NAD+ 3-oxidoreductase | NAD + D-Altronate <=> NADH + H+ + D-Tagaturonate | cytosol | 1.1.1.58 | - | -
rxn03043: 5-Dehydro-4-deoxy-D-glucuronate ketol-isomerase | 5-Dehydro-4-deoxy-D-glucuronate <=> 2,5-Diketo-3-deoxy-D-gluconate | cytosol | 5.3.1.17 | - | -
rxn01124: 2-Dehydro-3-deoxy-D-gluconate:NAD+ 5-oxidoreductase | NADH + H+ + 2,5-Diketo-3-deoxy-D-gluconate => NAD + 2-keto-3-deoxygluconate | cytosol | 1.1.1.125, 1.1.1.127 | - | -
rxn03885: D-mannonate hydro-lyase | D-Mannonate => H2O + 2-keto-3-deoxygluconate | cytosol | 4.2.1.8 | - | -
rxn04930: ATP:3-dehydro-L-gulonate 6-phosphotransferase | ATP + 3-Dehydro-L-gulonate => ADP + 3-keto-L-gulonate-6-phosphate | cytosol | 2.7.1.53 | - | -
rxn05122 | H2O + Digalacturonate => 2 D-Galacturonate | cytosol | 3.2.1.67 | - | -